SRR22360819_bin.26 (ParkinsonLab/Chicken_microbiome): L-phenylalanine degradation VI (Stickland reaction)
Organism: an organism or community that the file does not name
3 reactions and 1 gene.

1. L-Tryptophan:2-oxoglutarate aminotransferase, EC 2.6.1.1, 2.6.1.57, 2.6.1.27
   2-Oxoglutarate + L-Tryptophan <-> L-Glutamate + Indolepyruvate  (cytosol)
   Genes: k141_179117_10718_9567

2. L-Phenylalanine:2-oxoglutarate aminotransferase, EC 2.6.1.1, 2.6.1.57, 2.6.1.27
   2-Oxoglutarate + L-Phenylalanine <-> L-Glutamate + Phenylpyruvate  (cytosol)
   Genes: k141_179117_10718_9567

3. 5-Hydroxy-L-tryptophan:2-oxoglutarate aminotransferase, EC 2.6.1.1, 2.6.1.57, 2.6.1.27
   2-Oxoglutarate + 5-Hydroxy-L-tryptophan <-> L-Glutamate + 5-Hydroxyindolepyruvate  (cytosol)
   Genes: k141_179117_10718_9567